Organism: Mus musculus
Category: Metabolic
Propagated by homology from PW019174

Reactions among these elements
1. PA(18:0/16:0) + Water => DG(18:0/16:0/0:0) + Phosphate; catalysed by Phosphatidate phosphatase
2. DG(18:0/16:0/0:0) + γ-Linolenoyl-CoA => TG(18:0/16:0/18:3(6Z,9Z,12Z)) + Coenzyme A; catalysed by Diacylglycerol O-acyltransferase
3. Dihydroxyacetone phosphate + NADH => Glycerol 3-phosphate + NAD; catalysed by Glycerol-3-phosphate dehydrogenase [NAD(+)], cytoplasmic (Gpd1)
4. Stearoyl-CoA + Glycerol 3-phosphate => Coenzyme A + LysoPA(18:0/0:0); catalysed by Glycerol-3-phosphate acyltransferase (Gpam), glycerol-3-phosphate acyltransferase

Proteins
Glycerol-3-phosphate dehydrogenase [NAD(+)], cytoplasmic (Gpd1, P13707)

Metabolites
Coenzyme A; DG(18:0/16:0/0:0); Dihydroxyacetone phosphate; Glycerol 3-phosphate; Hydrogen Ion; LysoPA(18:0/0:0); NAD; NADH; PA(18:0/16:0); Phosphate; Stearoyl-CoA; TG(18:0/16:0/18:3(6Z,9Z,12Z)); Water; γ-Linolenoyl-CoA

Summary
A triglyceride (TG, triacylglycerol, TAG, or triacylglyceride) is an ester derived from glycerol and three fatty acids. Triglycerides are the main constituents of body fat in humans and other animals, as well as vegetable fat. They are also present in the blood to enable the bidirectional transference of adipose fat and blood glucose from the liver, and are a major component of human skin oils. (Wikipedia) De novo biosynthesis of triglycerides is also known as the phosphatidic acid pathway, and it is mainly associated with the liver and adipose tissue. All membrane-localized enzymes are coloured dark green in the image. First, dihydroxyacetone phosphate (or glycerone phosphate) from glycolysis is used by the cytosolic enzyme glycerol-3-phosphate dehydrogenase [NAD(+)] to synthesize sn-glycerol 3-phosphate. Second, the mitochondrial outer membrane enzyme glycerol-3-phosphate acyltransferase esterifies an acyl-group to the sn-1 position of sn-glycerol 3-phosphate to form 1-acyl-sn-glycerol 3-phosphate (lysophosphatidic acid or LPA). The next three steps are localized to the endoplasmic reticulum membrane. The enzyme 1-acyl-sn-glycerol-3-phosphate acyltransferase converts LPA into phosphatidic acid (1,2-diacyl-sn-glycerol 3-phosphate) by esterifying an acyl-group to the sn-2 position of the glycerol backbone. Next, magnesium-dependent phosphatidate phosphatase catalyzes the conversion of phosphatidic acid into diacylglycerol. Last, the enzyme diacylglycerol O-acyltransferase synthesizes triacylglycerol from diacylglycerol and a fatty acyl-CoA.

Pathway: De Novo Triacylglycerol Biosynthesis TG(18:0/16:0/18:3(6Z,9Z,12Z)) (PW134714)